One subsystem of Lactobacillus rhamnosus strain Lrh8 (Tjmoutinho/Lactobacillus), a genome-scale metabolic model of Lacticaseibacillus rhamnosus: 3 reactions and 4 genes.
The model file names no subsystems; reactions are grouped by the subsystem or pathway that their identifiers have in BiGG, VMH, KEGG or MetaCyc, so a group may be only a fragment of its pathway.

1. galactarate hydro-lyase (5-dehydro-4-deoxy-D-glucarate-forming), EC 4.2.1.42
   D-Mucic acid → H2O + 5-Dehydro-4-deoxy-D-glucarate  (cytosol)
   Genes: 47715_._138_._peg_._2148 or 47715_._138_._peg_._2890

2. L-ascorbate 6-phosphate lactonase, EC 3.1.1.-
   H2O + L-Ascorbate 6-phosphate → 3-keto-L-gulonate-6-phosphate  (cytosol)
   Genes: 47715_._138_._peg_._2039

3. rxn07493, EC 2.7.7.-, 2.7.7.69
   Phosphate + H+ + GDP-L-galactose ⇌ GDP + L-Galactose 1-phosphate  (cytosol)
   Genes: 47715_._138_._peg_._734

Genes: 47715_._138_._peg_._2148, 47715_._138_._peg_._2890, 47715_._138_._peg_._2039, 47715_._138_._peg_._734

Subsystem: Ascorbate and aldarate metabolism